palmitoleate biosynthesis I (from (5Z)-dodec-5-enoate) in an organism or community that the file does not name
Subsystem of HS (PaulineGHG/aucomana), a genome-scale metabolic model of an organism or community that the file does not name. It holds 8 reactions and 6 genes.

1. RXN-10654
   a (5Z)-dodec-5-enoyl-[acp] + a malonyl-[acp] + H+ → a (7Z)-3-oxotetradec-7-enoyl-[acp] + a soluble [acyl-carrier protein] + CO2  (cytosol)
   Genes: (CP000802_1_1208) or (CP000802_1_2463) or (CP000802_1_1212)

2. RXN-10655
   a (7Z)-3-oxotetradec-7-enoyl-[acp] + NADPH + H+ → a (3R,7Z)-3-hydroxytetradec-7-enoyl-[acp] + NADP+  (cytosol)
   Genes: CP000802_1_1210

3. RXN-10656
   a (3R,7Z)-3-hydroxytetradec-7-enoyl-[acp] → a (2E,7Z)-tetradeca-2,7-dienoyl-[acp] + H2O  (cytosol)
   Genes: CP000802_1_1059

4. RXN-10657
   H+ + a (2E,7Z)-tetradeca-2,7-dienoyl-[acp] + NADH → a (7Z)-tetradec-7-enoyl-[acp] + NAD+  (cytosol)
   Genes: CP000802_1_1394

5. RXN-10658
   a malonyl-[acp] + a (7Z)-tetradec-7-enoyl-[acp] + H+ → a (9Z)-3-oxohexadec-9-enoyl-[acp] + a soluble [acyl-carrier protein] + CO2  (cytosol)
   Genes: (CP000802_1_1208) or (CP000802_1_2463) or (CP000802_1_1212)

6. RXN-10659
   a (9Z)-3-oxohexadec-9-enoyl-[acp] + NADPH + H+ → a (3R,9Z)-3-hydroxyhexadec-9-enoyl-[acp] + NADP+  (cytosol)
   Genes: CP000802_1_1210

7. RXN-10660
   a (3R,9Z)-3-hydroxyhexadec-9-enoyl-[acp] → a (2E,9Z)-hexadeca-2,9-dienoyl-[acp] + H2O  (cytosol)
   Genes: CP000802_1_1059

8. RXN-10661
   a (2E,9Z)-hexadeca-2,9-dienoyl-[acp] + NADH + H+ → a palmitoleoyl-[acp] + NAD+  (cytosol)
   Genes: CP000802_1_1394